AGORA2 Acinetobacter calcoaceticus ANC 3680: Pentose phosphate pathway
Organism: Acinetobacter calcoaceticus ANC 3680
21 reactions and 22 genes.

1. Deoxyribokinase, EC 2.7.1.15
   ATP + 2-deoxy-D-ribose → 2-deoxy-D-ribose 5-phosphate(2-) + ADP + H+  (cytosol)
   Genes: F937_RS11135

2. 2-Deoxy-D-Ribose 1-Phosphate 1, 5-Phosphomutase Ec:5.4.2.7
   2-Deoxy-D-ribose 1-phosphate ⇌ 2-deoxy-D-ribose 5-phosphate(2-)  (cytosol)
   Genes: F937_RS08240

3. Sedoheptulose 1,7-bisphosphate D-glyceraldehyde-3-phosphate-lyase, EC 4.1.2.13
   Sedoheptulose 1,7-bisphosphate ⇌ Dihydroxyacetone phosphate + D-Erythrose 4-phosphate  (cytosol)
   Genes: F937_RS13850

4. Transaldolase, EC 2.2.1.2
   Glyceraldehyde 3-phosphate + Sedoheptulose 7-phosphate ⇌ D-Erythrose 4-phosphate + D-Fructose 6-phosphate  (cytosol)
   Genes: 1217653.3.2037_41.peg

5. Transketolase, EC 2.2.1.1
   D-Erythrose 4-phosphate + D-xylulose 5-phosphate(2-) ⇌ D-Fructose 6-phosphate + Glyceraldehyde 3-phosphate  (cytosol)
   Genes: 1217653.3.2753_42.peg or 1217653.3.3401_43.peg or 1217653.3.3402_44.peg

6. 2-dehydro-3-deoxy-D-gluconate-6-phosphate, EC 4.1.2.14
   2-Dehydro-3-deoxy-D-gluconate 6-phosphate ⇌ Glyceraldehyde 3-phosphate + Pyruvate  (cytosol)
   Genes: 1217653.3.394_1.peg

7. D-xylulose-5-phosphate:thiamin diphosphate glycolaldehydetransferase
   H+ + Thiamine diphosphate + D-xylulose 5-phosphate(2-) ⇌ alpha,beta-Dihydroxyethyl-ThDP + Glyceraldehyde 3-phosphate  (cytosol)
   Genes: WP_005038447.1

8. Transketolase, EC 2.2.1.1
   alpha-D-Ribose 5-phosphate + D-xylulose 5-phosphate(2-) ⇌ Glyceraldehyde 3-phosphate + Sedoheptulose 7-phosphate  (cytosol)
   Genes: 1217653.3.2753_42.peg or 1217653.3.3401_43.peg or 1217653.3.3402_44.peg

9. Glucose dehydrogenase (ubiquinone-8 as acceptor), periplasmatic
   D-glucose [periplasm] + H2O [periplasm] + Ubiquinone-8 [cytosol] → D-gluconate [periplasm] + H+ [periplasm] + Ubiquinol-8 [cytosol]

10. Gluconate dehydratase, EC 4.2.1.39
   D-gluconate → 2-Dehydro-3-deoxy-D-gluconate + H2O  (cytosol)
   Genes: WP_005042045.1

11. gluconokinase, EC 2.7.1.12
   ATP + D-gluconate → 6-Phospho-D-gluconate + ADP + H+  (cytosol)
   Genes: F937_RS02020 or F937_RS02020

12. 6-phosphogluconate dehydratase, EC 4.2.1.12
   6-Phospho-D-gluconate → 2-Dehydro-3-deoxy-D-gluconate 6-phosphate + H2O  (cytosol)
   Genes: 1217653.3.395_2.peg

13. phosphogluconate dehydrogenase, NAD-dependent
   6-Phospho-D-gluconate + NAD+ → CO2 + NADH + D-ribulose 5-phosphate(2-)  (cytosol)
   Genes: 1217653.3.729_19.peg

14. Ribulose 5-Phosphate 3-Epimerase, EC 5.1.3.1
   D-ribulose 5-phosphate(2-) ⇌ D-xylulose 5-phosphate(2-)  (cytosol)
   Genes: WP_004794447.1 or F937_RS18950

15. Ribose-5-Phosphate Isomerase, EC 5.3.1.6
   alpha-D-Ribose 5-phosphate ⇌ D-ribulose 5-phosphate(2-)  (cytosol)
   Genes: 1217653.3.2186_39.peg

16. beta-D-Glucose:quinone 1-oxoreductase (menaquinone)
   beta D-glucose + Menaquinone 8 ⇌ Gluconolactone + Menaquinol 8  (cytosol)
   Genes: 1217653.3.88_17.peg

17. beta-D-Glucose:quinone 1-oxoreductase (ubiquinone), irreversible
   beta D-glucose + Ubiquinone-8 → Gluconolactone + Ubiquinol-8  (cytosol)
   Genes: 1217653.3.88_17.peg

18. Phosphopentomutase, EC 5.4.2.-, 5.4.2.2, 5.4.2.7
   alpha-D-Ribose 1-phosphate ⇌ alpha-D-Ribose 5-phosphate  (cytosol)
   Genes: F937_RS08240

19. Phosphoribosylpyrophosphate Synthetase, EC 2.7.6.1
   ATP + alpha-D-Ribose 5-phosphate ⇌ AMP + H+ + 5-Phospho-alpha-D-ribose 1-diphosphate  (cytosol)
   Genes: F937_RS18245 or DY143_RS02220 or F937_RS12205

20. Ribokinase, EC 2.7.1.15
   ATP + D-ribose → ADP + H+ + alpha-D-Ribose 5-phosphate  (cytosol)
   Genes: F937_RS11135

21. D-Ribulokinase, EC 2.7.1.47
   ATP + D-ribulose → ADP + H+ + D-ribulose 5-phosphate(2-)  (cytosol)
   Genes: WP_005039757.1 or F937_RS10200

Genes: F937_RS11135, 1217653.3.394_1.peg, 1217653.3.395_2.peg, F937_RS13850, WP_005042045.1, 1217653.3.729_19.peg, F937_RS02020, 1217653.3.88_17.peg, F937_RS08240, F937_RS18245, DY143_RS02220, F937_RS12205, WP_005039757.1, F937_RS10200, WP_004794447.1, F937_RS18950, 1217653.3.2186_39.peg, 1217653.3.2037_41.peg, WP_005038447.1, 1217653.3.2753_42.peg, 1217653.3.3401_43.peg, 1217653.3.3402_44.peg